META-1 (Salb-GEM): (R)- and (S)-3-hydroxybutanoate biosynthesis (engineered)
Organism: Streptomyces albus J1074
4 reactions and 9 genes.

reaction | equation | compartment | EC | gene rule | PMID
RXN-14255: (R)-3-hydroxybutanoyl-CoA thioesterase | (3R)-3-hydroxybutanoyl-CoA + H2O -> CoA + (R)-3-hydroxybutanoate + H+ | system | - | AGI86584.1 or AGI90547.1 | -
RXN-14251: (S)-3-hydroxybutanoyl-CoA thioesterase | (S)-3-hydroxybutanoyl-CoA + H2O -> CoA + (S)-3-hydroxybutanoate + H+ | system | - | AGI86584.1 or AGI90547.1 | -
ACETYL-COA-ACETYLTRANSFER-RXN: acetyl-CoA C-acetyltransferase;acetoacetyl-CoA thiolase;acetyl-CoA acetyltransferase;acetoacetyl-CoA beta-ketothiolase | 2 acetyl-CoA <-> acetoacetyl-CoA + CoA | system | 2.3.1.9 | AGI86621.1 or AGI87827.1 or AGI88365.1 | -
RXN-11662: (S)-3-hydroxybutyryl-CoA dehydrogenase;hydroxybutyryl-coA dehydrogenase;(S)-3-hydroxybutanoyl-CoA dehydrogeanse | NAD+ + (S)-3-hydroxybutanoyl-CoA <-> acetoacetyl-CoA + NADH + H+ | system | 1.1.1.35 | AGI86856.1 or AGI87841.1 or AGI88535.1 or AGI91557.1 | -

Genes: AGI86584.1, AGI90547.1, AGI86621.1, AGI87827.1, AGI88365.1, AGI86856.1, AGI87841.1, AGI88535.1, AGI91557.1